Phenylobacterium-zucineum (paromita98/RECONSTRUCTION-OF-GENOME-SCALE-METABOLIC-MODEL): menaquinol-12 biosynthesis
Organism: Phenylobacterium zucineum
3 reactions and 1 gene.

1. rxn04674 (rxn04674_c0), EC 2.1.1.163
   S-Adenosyl-L-methionine + Demethylphylloquinone => H+ + S-Adenosyl-homocysteine + Vitamin K1  (cytosol)
   Genes: NC_011144_1_3879271_3878531

2. S-adenosylmethione:2-demthylmenaquinole methyltransferase (menaquinone 8) (rxn08130_c0), EC 2.1.1.163
   S-Adenosyl-L-methionine + 2-Demethylmenaquinol 8 => H+ + S-Adenosyl-homocysteine + Menaquinol 8  (cytosol)
   Genes: NC_011144_1_3879271_3878531

3. RXN-9220 (rxn25456_c0), EC 2.1.1.163
   S-Adenosyl-L-methionine + 2-[(2E,6E,10E,14E,18E)-3,7,11,15,19,23-hexamethyltetracosa-2,6,10,14,18,22-hexaen-1-yl]naphthalene-1,4-diol => H+ + S-Adenosyl-homocysteine + Menaquinol6  (cytosol)
   Genes: NC_011144_1_3879271_3878531